One subsystem of Path2Models BMID000000141928, a genome-scale metabolic model of Pelagibacter ubique (strain HTCC1062): 14 reactions and 10 genes.
The model assigns no subsystems; reactions are grouped by the KEGG pathway of their KEGG reaction, so a group may be only a fragment of its pathway. Arrows are two-way because the pipeline did not curate directions.

1. chorismate:L-glutamine aminotransferase, EC 2.6.1.85
   chorismate(2-) + L-glutamine zwitterion <=> 4-amino-4-deoxychorismate(1-) + L-glutamate  (intracellular)
   Genes: SAR11_RS04175 or SAR11_RS04180

2. Tetrahydrofolyl-[Glu](n):L-glutamate gamma-ligase (ADP-forming), EC 6.3.2.17
   Tetrahydrofolyl-[Glu](n) + ATP + L-glutamate <=> Tetrahydrofolyl-[Glu](n) + ADP + phosphate  (intracellular)
   Genes: SAR11_RS02455

3. Tetrahydrofolate:L-glutamate gamma-ligase (ADP-forming), EC 6.3.2.17
   ATP + (6S)-5,6,7,8-tetrahydrofolate + L-glutamate <=> a tetrahydrofolate-glutamate + ADP + phosphate  (intracellular)
   Genes: SAR11_RS02455

4. 7,8-dihydropteroate:L-glutamate ligase (ADP-forming), EC 6.3.2.12, 6.3.2.17
   H(+) + dihydrofolate(2-) + ADP + phosphate <=> ATP + L-glutamate + 7,8-dihydropteroate  (intracellular)
   Genes: SAR11_RS02455

5. 2-amino-4-hydroxy-6-hydroxymethyl-7,8-dihydropteridine-diphosphate:4-aminobenzoate 2-amino-4-hydroxydihydropteridine-6-methenyltransferase, EC 2.5.1.15
   2-Amino-4-hydroxy-6-hydroxymethyl-7,8-dihydropteridine diphosphate + 4-aminobenzoate <=> diphosphate(3-) + 7,8-dihydropteroate  (intracellular)
   Genes: folP

6. 2-amino-4-hydroxy-6-hydroxymethyl-7,8-dihydropteridine:4-aminobenzoate 2-amino-4-hydroxydihydropteridine-6-methenyltransferase, EC 2.5.1.15
   H2O + 7,8-dihydropteroate <=> 4-aminobenzoate + 2-amino-6-(hydroxymethyl)-7,8-dihydropteridin-4-ol  (intracellular)
   Genes: folP

7. ATP:2-amino-4-hydroxy-6-hydroxymethyl-7,8-dihydropteridine 6'-pyrophosphotransferase, EC 2.7.6.3
   H(+) + 2-Amino-4-hydroxy-6-hydroxymethyl-7,8-dihydropteridine diphosphate + AMP <=> ATP + 2-amino-6-(hydroxymethyl)-7,8-dihydropteridin-4-ol  (intracellular)
   Genes: folK

8. 2-amino-4-hydroxy-6-(D-erythro-1,2,3-trihydroxypropyl)-7,8-dihydropteridine glycolaldehyde-lyase, EC 4.1.2.25
   7,8-dihydroneopterin <=> glycolaldehyde + 2-amino-6-(hydroxymethyl)-7,8-dihydropteridin-4-ol  (intracellular)
   Genes: SAR11_RS00425

9. GTP 8,9-lyase (cyclic pyranopterin monophosphate-forming), EC 4.1.99.18
   H2O + GTP <=> diphosphate(3-) + cyclic pyranopterin monophosphate hydrate  (intracellular)
   Genes: moaC or moaA

10. R09395
   cyclic pyranopterin monophosphate hydrate + 2 a sulfur acceptor <=> Molybdopterin  (intracellular)
   Genes: SAR11_RS03830

11. 2-Amino-4-hydroxy-6-(erythro-1,2,3-trihydroxypropyl) dihydropteridine triphosphate hydrolase, EC 3.5.4.16
   H(+) + H2O + 7,8-dihydroneopterin 3'-triphosphate(4-) <=> 2,5-Diamino-6-(5'-triphosphoryl-3',4'-trihydroxy-2'-oxopentyl)- amino-4-oxopyrimidine  (intracellular)
   Genes: folE

12. 2,5-Diaminopyrimidine nucleoside triphosphate mutase, EC 3.5.4.16
   H(+) + triaminopyrimidine triphosphate <=> 2,5-Diamino-6-(5'-triphosphoryl-3',4'-trihydroxy-2'-oxopentyl)- amino-4-oxopyrimidine  (intracellular)
   Genes: folE

13. GTP 8,9-hydrolase, EC 3.5.4.16
   H(+) + H2O + GTP <=> Formamidopyrimidine nucleoside triphosphate  (intracellular)
   Genes: folE

14. formamidopyrimidine nucleoside triphosphate amidohydrolase, EC 3.5.4.16
   H2O + Formamidopyrimidine nucleoside triphosphate <=> 2 H(+) + formate + triaminopyrimidine triphosphate  (intracellular)
   Genes: folE

Genes: SAR11_RS04175, SAR11_RS04180, SAR11_RS02455, folP, folK, SAR11_RS00425, folE, moaC, moaA, SAR11_RS03830

Subsystem: Folate biosynthesis